Universal-model-MNXref-all (YunliEricHsieh/IMIC): Reactions with no subsystem (part 198 of 226)
Organism: an organism or community that the file does not name
64337 reactions.

55312. MNXR190044_c
   AH2 + 2 ATP + hydroxylamine + H2O <-> A + 2 ADP + NH4(+) + 2 phosphate  (cytosol)

55313. MNXR190291_c
   AH2 + (S)-6-hydroxynicotine <-> A + (S)-nicotine + H2O  (cytosol)

55314. MNXR190292_c
   AH2 + (S)-6-hydroxynicotine <-> A + (S)-nicotine + H2O  (cytosol)

55315. MNXR190294_c
   4 AH2 + all-trans-lycopene <-> 4 A + 15-cis-phytoene  (cytosol)

55316. MNXR190297_c
   3,3',5'-triiodo-L-thyronine + A + iodide <-> AH2 + L-thyroxine  (cytosol)

55317. MNXR190301_c
   AH2 + 1-dehydro-L-sorbose <-> L-sorbopyranose + A  (cytosol)

55318. MNXR190302_c
   AH2 + 1-dehydro-L-sorbose <-> L-sorbopyranose + A  (cytosol)

55319. MNXR192040_c
   2 H(+) + FADH2 + L-sorbopyranose <-> FAD + D-sorbitol  (cytosol)

55320. MNXR191276_c
   D-sorbitol 6-phosphate + Protein histidine <-> D-sorbitol + Protein N(pi)-phospho-L-histidine  (cytosol)

55321. MNXR191277_c
   Protein histidine + D-mannitol 1-phosphate <-> D-sorbitol + Protein N(pi)-phospho-L-histidine  (cytosol)

55322. MNXR192035_c
   H(+) + alpha-D-glucose + NADPH <-> NADP(+) + D-sorbitol  (cytosol)

55323. MNXR191045_c
   decanoate + CO2 + 2 NADP(+) + CoA + H2O <-> 3 H(+) + malonyl-CoA + 2 NADPH + octanoate  (cytosol)

55324. MNXR190340_c
   3-oxo-(13Z,16Z,19Z)-docosatrienoyl-CoA + CO2 + CoA <-> H(+) + (11Z,14Z,17Z)-eicosatrienoyl-CoA + malonyl-CoA  (cytosol)

55325. MNXR189203_c
   (11Z,14Z,17Z)-eicosatrienoyl-CoA + H2O <-> H(+) + (11Z,14Z,17Z)-eicosatrienoate + CoA  (cytosol)

55326. MNXR190458_c
   3-oxooctadecanoyl-CoA + CO2 + CoA <-> H(+) + malonyl-CoA + hexadecanoyl-CoA  (cytosol)

55327. MNXR190515_c
   acetyl-CoA + ATP + hydrogencarbonate <-> H(+) + malonyl-CoA + ADP + phosphate  (cytosol)

55328. MNXR191047_c
   decanoyl-CoA + CO2 + 2 NADP(+) + CoA + H2O <-> 3 H(+) + octanoyl-CoA + malonyl-CoA + 2 NADPH  (cytosol)

55329. MNXR167375_c
   octanoyl-CoA + 1-O-(1Z-alkenyl)-sn-glycero-3-phosphoethanolamine <-> 1-O-(1Z)-alkenyl-2-octanoyl-sn-glycero-3-phosphoethanolamine + CoA  (cytosol)

55330. MNXR167403_c
   octanoyl-CoA + 2-(9Z-octadecenoyl)-glycerol <-> 1-octanoyl-2-(9Z)-octadecenoyl-sn-glycerol + CoA  (cytosol)

55331. MNXR167922_c
   octanoyl-CoA + 1-O-hexadecyl-2-acetyl-sn-glycerol <-> 1-O-hexadecyl-2-acetyl-3-octanoyl-sn-glycerol + CoA  (cytosol)

55332. MNXR169424_c
   octanoyl-CoA + H2O <-> 2 H(+) + adenosine 3',5'-bisphosphate + S-octanoyl-4'-phosphopantetheine  (cytosol)

55333. MNXR169209_c
   apo-[EntB isochorismatase/aryl-carrier protein] + CoA <-> holo-[EntB isochorismatase/aryl-carrier protein] + adenosine 3',5'-bisphosphate  (cytosol)

55334. MNXR169248_c
   holo-[EntB isochorismatase/aryl-carrier protein] + 2,3-dihydroxybenzoyl-5'-AMP <-> 2,3-dihydroxybenzoyl-[EntB isochorismatase/aryl-carrier protein] + AMP  (cytosol)

55335. MNXR169210_c
   apo-[EntF peptidyl-carrier protein] + CoA <-> holo-[EntF peptidyl-carrier protein] + adenosine 3',5'-bisphosphate  (cytosol)

55336. MNXR169425_c
   decanoyl-CoA + H2O <-> 2 H(+) + adenosine 3',5'-bisphosphate + decanoyl-4'-phosphopantetheine  (cytosol)

55337. MNXR169430_c
   2 H(+) + adenosine 3',5'-bisphosphate + 3alpha,7alpha,12alpha-trihydroxy-5beta-cholestan-26-oyl-4'-phosphopantetheine <-> 3alpha,7alpha,12alpha-trihydroxy-5beta-cholestan-26-oyl-CoA + H2O  (cytosol)

55338. MNXR170178_c
   apo-[BtrI ACP] + CoA <-> holo-[BtrI ACP] + adenosine 3',5'-bisphosphate  (cytosol)

55339. MNXR170715_c
   holo-[D-alanyl-carrier protein] + adenosine 3',5'-bisphosphate <-> apo-[D-alanyl-carrier protein] + CoA  (cytosol)

55340. MNXR171561_c
   2 H(+) + adenosine 3',5'-bisphosphate + reduced beta-nicotinamide D-ribonucleotide <-> NADPH + H2O  (cytosol)

55341. MNXR172392_c
   CoA-4'-Phosphopantetheine disulfide + adenosine 3',5'-bisphosphate <-> CoA-disulfide + H2O  (cytosol)

55342. MNXR192059_c
   H(+) + NADH + CoA-disulfide <-> 2 CoA + NAD(+)  (cytosol)

55343. MNXR190525_c
   2 H(+) + 2 NADH + acetyl-CoA <-> ethanol + CoA + 2 NAD(+)  (cytosol)

55344. MNXR132156_c
   ethanol + N-benzoyl-L-tyrosine <-> ethyl N-benzoyl-L-tyrosinate + H2O  (cytosol)

55345. MNXR132188_c
   alpha-maltotriose + 4-Nitrophenyl-alpha-D-maltoheptaoside-4,6-O-ethylidene <-> ethanol + 4-Nitrophenyl-maltodextrin  (cytosol)

55346. MNXR164559_c
   H(+) + ethanol + N-propanoyl-gamma-L-glutamyl-L-orornithine-delta-lactam <-> glorin + H2O  (cytosol)

55347. MNXR165055_c
   H(+) + ethanol + dipropylsulfanylphosphinate <-> ethoprophos + H2O  (cytosol)

55348. MNXR165056_c
   H(+) + ethanol + bis(sec-butylsulfanyl)phosphinate <-> cadusafos + H2O  (cytosol)

55349. MNXR165346_c
   ethanol + a medium-chain fatty acyl-CoA <-> CoA + a medium-chain acyl ethyl ester  (cytosol)

55350. MNXR169443_c
   H(+) + hexadecanoate + ethanol <-> ethyl hexadecanoate + H2O  (cytosol)

55351. MNXR191494_c
   ethanol + Acceptor <-> a reduced unknown two electron carrier + acetaldehyde  (cytosol)

55352. MNXR185708_c
   mycobilin a + Fe(2+) + 3 Acceptor + 3 H2O <-> 3 a reduced unknown two electron carrier + 3 O2 + Heme  (cytosol)

55353. MNXR185711_c
   lipoxin A4 + Acceptor <-> a reduced unknown two electron carrier + O2 + leukotriene A4  (cytosol)

55354. MNXR185801_c
   a reduced unknown two electron carrier + urolithin M5 <-> urolithin M6 + Acceptor + H2O  (cytosol)

55355. MNXR187761_c
   Urolithin C + Acceptor + H2O <-> a reduced unknown two electron carrier + urolithin M6  (cytosol)

55356. MNXR185858_c
   2 a reduced unknown two electron carrier + (2S)-2-[(E)-[(2S)-2-amino-3-(4-hydroxyphenyl)propylidene]amino]-3-(4-hydroxyphenyl)propanal <-> (S,S)-2,5-di-(p-hydroxybenzyl)piperazine + 2 Acceptor + H2O  (cytosol)

55357. MNXR185861_c
   all-trans-4,4'-diapolycopene-4,4'-dioate + a reduced unknown two electron carrier <-> 4,4'-diapolycopen-4-al-4'-oate + Acceptor + H2O  (cytosol)

55358. MNXR185902_c
   a reduced unknown two electron carrier + O2 + 4-hydroxyzeaxanthin <-> 4,4-dihydroxyzeaxanthin + Acceptor + H2O  (cytosol)

55359. MNXR187862_c
   all-trans-adonixanthin + H2O <-> 4,4-dihydroxyzeaxanthin  (cytosol)

55360. MNXR186013_c
   methanophenazine + Acceptor <-> a reduced unknown two electron carrier + 2-(geranylfernesyl)phenazine  (cytosol)

55361. MNXR186067_c
   a reduced unknown two electron carrier + O2 + ferroheme i <-> hydroxyferroheme i + Acceptor + H2O  (cytosol)

55362. MNXR185717_c
   ferroheme a + H2O <-> hydroxyferroheme i  (cytosol)

55363. MNXR186107_c
   a reduced unknown two electron carrier + 34alpha-deoxy-rifamycin W <-> Proansamycin X + Acceptor  (cytosol)

55364. MNXR177517_c
   34alpha-deoxy-rifamycin W <-> Proansamycin X  (cytosol)

55365. MNXR186138_c
   2 a reduced unknown two electron carrier + 2 O2 + ferroheme o <-> ferroheme a + 2 Acceptor + 3 H2O  (cytosol)

55366. MNXR186228_c
   beta-staphylobilin + Fe(2+) + formaldehyde + 5 Acceptor + 4 H2O <-> 5 a reduced unknown two electron carrier + 4 O2 + Heme  (cytosol)

55367. MNXR186299_c
   tripyrrole + hematinate + a reduced unknown two electron carrier + 2 carbon monoxide(1+) + Fe(3+) <-> H2O2 + 2 O2 + Heme + Acceptor  (cytosol)

55368. MNXR187684_c
   (2E,6E)-farnesyl diphosphate + Heme + H2O <-> diphosphate + ferroheme o  (cytosol)

55369. MNXR187078_c
   a reduced unknown two electron carrier + O2 + ferroheme o <-> ferroheme i + Acceptor + H2O  (cytosol)

55370. MNXR186330_c
   a reduced unknown two electron carrier + all-trans-4,4'-diaponeurosporene + O2 <-> 4,4'-diaponeurosporen-1-ol + Acceptor + H2O  (cytosol)

55371. MNXR186347_c
   2 a reduced unknown two electron carrier + 1'-hydroxytorulene + 2 O2 <-> deoxyflexixanthin + 2 Acceptor + 3 H2O  (cytosol)

55372. MNXR186562_c
   a reduced unknown two electron carrier + deoxyflexixanthin + O2 <-> flexixanthin + Acceptor + H2O  (cytosol)

55373. MNXR186371_c
   a reduced unknown two electron carrier + all-trans-adonixanthin + O2 <-> 4'-hydroxyadonixanthin + Acceptor + H2O  (cytosol)

55374. MNXR186472_c
   Urolithin C + a reduced unknown two electron carrier <-> isourolithin A + Acceptor + H2O  (cytosol)

55375. MNXR186568_c
   a carotenoid beta-end group + 2 Acceptor <-> Carotenoid-phi-end-group + 2 a reduced unknown two electron carrier  (cytosol)

55376. MNXR186628_c
   all-trans-4,4'-diapolycopene + a reduced unknown two electron carrier + O2 <-> 4-hydroxy-4,4'-diapolycopene + Acceptor + H2O  (cytosol)

55377. MNXR186651_c
   a reduced unknown two electron carrier + N-6-isopentyl adenosine-37 tRNA + O2 <-> cis-hydroxy-prenyl-tRNA + Acceptor + H2O  (cytosol)

55378. MNXR186721_c
   4-(L-alanin-3-yl)-2-hydroxy-cis,cis-muconate 6-semialdehyde + Acceptor <-> a reduced unknown two electron carrier + Stizolobic acid  (cytosol)

55379. MNXR186784_c
   dimethylarsinous acid + Acceptor + H2O <-> a reduced unknown two electron carrier + dimethylarsinate  (cytosol)

55380. MNXR186790_c
   Urolithin D + Acceptor + H2O <-> a reduced unknown two electron carrier + urolithin M5  (cytosol)

55381. MNXR186872_c
   urate + a reduced unknown two electron carrier + O2 <-> Acceptor + H2O  (cytosol)

55382. MNXR186949_c
   a reduced unknown two electron carrier + thiophene-2-carbonyl-CoA + O2 <-> Acceptor + H2O  (cytosol)

55383. MNXR186981_c
   a reduced unknown two electron carrier + DsrC-disulfide-form <-> DsrC-L-Cysteine + Acceptor  (cytosol)

55384. MNXR187526_c
   a reduced unknown two electron carrier + sulfite + DsrC-L-Cysteine <-> DsrC-trisulfides + Acceptor + 3 H2O  (cytosol)

55385. MNXR187046_c
   a 3-demethyubiquinol + Acceptor + H2O <-> a reduced unknown two electron carrier + a 6-methoxy-3-methyl-2-all-trans-polyprenyl-1,4-benzoquinol + O2  (cytosol)

55386. MNXR187577_c
   a carotenoid beta-end group + 2 Acceptor <-> Carotenoid-chi-end-group + 2 a reduced unknown two electron carrier  (cytosol)

55387. MNXR187583_c
   a reduced unknown two electron carrier + Demethyl-desacetyl-rifamycin S <-> 25-O-deacetyl-27-O-demethylrifamycin SV + Acceptor  (cytosol)

55388. MNXR149733_c
   25-O-deacetyl-27-O-demethylrifamycin SV <-> Demethyl-desacetyl-rifamycin S  (cytosol)

55389. MNXR187672_c
   7H-purine + Acceptor + H2O <-> a reduced unknown two electron carrier + 8-hydroxypurine  (cytosol)

55390. MNXR187731_c
   indole-3-glycolate + Acceptor + H2O <-> a reduced unknown two electron carrier + (indol-3-yl)acetate + O2  (cytosol)

55391. MNXR187739_c
   a reduced unknown two electron carrier + N-[(3R)-8-[(2E)-but-2-enoyl]-6-(5,6-dihydropyridin-2-yl)-2-oxo-4,8-dihydro-3H-1,5-oxathiocin-3-yl]acetamide + H2O <-> N-[(3R)-6-(5,6-dihydropyridin-2-yl)-7-hydroxy-8-[(2E)-1-hydroxybut-2-en-1-yl]-2-oxo-1,5-oxathiocan-3-yl]acetamide + Acceptor  (cytosol)

55392. MNXR186890_c
   H(+) + (2R)-3-{[1-(5,6-dihydropyridin-2-yl)-2-hydroxy-2-{3-[(1E)-prop-1-en-1-yl]oxiran-2-yl}ethyl]sulfanyl}-2-acetamidopropanoate <-> N-[(3R)-6-(5,6-dihydropyridin-2-yl)-7-hydroxy-8-[(2E)-1-hydroxybut-2-en-1-yl]-2-oxo-1,5-oxathiocan-3-yl]acetamide  (cytosol)

55393. MNXR187858_c
   a 2-acyl-4,6-diprenylphloroglucinol + a reduced unknown two electron carrier + O2 <-> an alpha bitter acid + Acceptor + H2O  (cytosol)

55394. MNXR187908_c
   a (2E)-2-amino-3-sulfanylprop-2-enoyl-[HlmE non-ribosomal peptide synthetase] + a reduced unknown two electron carrier <-> CPD-12087 + Acceptor  (cytosol)

55395. MNXR175920_c
   CPD-12087 + AMP <-> L-cysteinyl-5'-AMP + a [PchF non-ribosomal peptide synthase protein]  (cytosol)

55396. MNXR116713_c
   an L-cysteinyl-[PchF non-ribosomal peptide synthase] + AMP <-> L-cysteinyl-5'-AMP + a [PchF non-ribosomal peptide synthase protein]  (cytosol)

55397. MNXR185495_c
   L-cysteinyl-5'-AMP + a [PchF non-ribosomal peptide synthase protein] <-> AMP  (cytosol)

55398. MNXR186671_c
   CPD-12087 + AMP <-> L-cysteinyl-5'-AMP + ACP  (cytosol)

55399. MNXR192888_c
   a holo [ClbK polyketide synthase] + L-cysteinyl-5'-AMP <-> L-cysteinyl-[ClbK polyketide synthase] + AMP  (cytosol)

55400. MNXR192889_c
   myristoyl-D-asparaginyl-butan-2-aminyl-malonyl-1-aminocyclopropane-1-carboxyl-acetyl-aminomethyl-1,3-thiazole-4-carboxy-2-(aminomethyl)-1,3-thiazole-4-carboxyl-[ClbK polyketide synthase] + a holo [ClbK polyketide synthase] + NADPH + H2O <-> myristoyl-D-asparaginyl-butan-2-aminyl-malonyl-1-aminocyclopropane-1-carboxyl-acetyl-aminomethyl-1,3-thiazole-4-carboxy-glycyl-[ClbK polyketide synthase] + L-cysteinyl-[ClbK polyketide synthase] + NADP(+)  (cytosol)

55401. MNXR192887_c
   aminomalonyl-[ClbK polyketide synthase] + myristoyl-D-asparaginyl-butan-2-aminyl-malonyl-1-aminocyclopropane-1-carboxyl-acetyl-aminomethyl-4,5-dihydro-1,3-thiazole-4-carboxyl-[ClbJ non-ribosomal peptide synthase] + NADP(+) <-> myristoyl-D-asparaginyl-butan-2-aminyl-malonyl-1-aminocyclopropane-1-carboxyl-acetyl-aminomethyl-1,3-thiazole-4-carboxy-glycyl-[ClbK polyketide synthase] + a holo [ClbJ non-ribosomal peptide synthase] + CO2 + NADPH  (cytosol)

55402. MNXR192905_c
   a holo [ClbK polyketide synthase] + ATP + L-cysteine <-> diphosphate + L-cysteinyl-[ClbK polyketide synthase] + AMP  (cytosol)

55403. MNXR191051_c
   3 H(+) + decanoyl-CoA + malonyl-CoA + 2 NADPH <-> dodecanoyl-CoA + CO2 + 2 NADP(+) + CoA + H2O  (cytosol)

55404. MNXR186084_c
   dodecanoyl-CoA + Hydroxychlorobactene glucoside <-> lauryl-hydroxychlorobactene glucoside + CoA  (cytosol)

55405. MNXR190503_c
   3-oxotetradecanoyl-CoA + CoA <-> acetyl-CoA + dodecanoyl-CoA  (cytosol)

55406. MNXR188553_c
   acetyl-CoA + rhamanosyl-N-acetylglucosamyl-undecaprenyl diphosphate <-> O-acetyl-rhamanosyl-N-acetylglucosamyl-undecaprenyl diphosphate + CoA  (cytosol)

55407. MNXR188555_c
   acetyl-CoA + Undecaprenyl diphosphate galactose-rhamnose-mannose-abequose <-> Undecaprenyl diphosphate galactose-rhamnose-mannose-abequose-acetyl + CoA  (cytosol)

55408. MNXR188573_c
   acetyl-CoA + 3-methylbutanol <-> CoA + 3-methylbutyl acetate  (cytosol)

55409. MNXR95262_c
   H(+) + 3-methylbutanol + acetate <-> 3-methylbutyl acetate + H2O  (cytosol)

55410. MNXR188714_c
   acetyl-CoA + phosphate <-> acetyl phosphate + CoA  (cytosol)

55411. MNXR186176_c
   acetate <-> acetyl phosphate + L-ascorbate  (cytosol)

55412. MNXR194280_c
   N(6)-acetyl-L-lysyl-[protein] + phosphate <-> L-lysyl-[protein] + acetyl phosphate  (cytosol)

55413. MNXR194698_c
   N(epsilon)-GMP-L-lysyl-[protein] + a 5'-end diphospho-ribonucleoside in mRNA <-> L-lysyl-[protein] + a 5'-end (5'-triphosphoguanosine)-(ribonucleoside) in mRNA  (cytosol)

55414. MNXR194697_c
   GTP + a 5'-end diphospho-ribonucleoside in mRNA <-> diphosphate + a 5'-end (5'-triphosphoguanosine)-(ribonucleoside) in mRNA  (cytosol)

55415. MNXR95269_c
   acetate + ATP <-> acetyl phosphate + ADP  (cytosol)

55416. MNXR95427_c
   H(+) + acetate + phosphate <-> acetyl phosphate + H2O  (cytosol)

55417. MNXR184124_c
   ATP + L-ascorbate <-> ADP  (cytosol)

55418. MNXR184851_c
   L-ascorbate + H2O2 <-> 2 H2O  (cytosol)

55419. MNXR185563_c
   diphosphate + L-ascorbate <-> phosphate  (cytosol)

55420. MNXR185772_c
   dopamine + L-ascorbate + O2 <-> (R)-noradrenaline + H2O  (cytosol)

55421. MNXR192346_c
   2 Monodehydroascorbate + (R)-noradrenaline + H2O <-> dopamine + 2 L-ascorbate + O2  (cytosol)

55422. MNXR191567_c
   H(+) + 7'-O-Dmethylcephaeline + H2O <-> Protoemetine + dopamine  (cytosol)

55423. MNXR109924_c
   Protoemetine <-> tubulosine  (cytosol)

55424. MNXR149411_c
   Protoemetine <-> ankorine  (cytosol)

55425. MNXR149412_c
   Protoemetine + H2O <-> ankorine  (cytosol)

55426. MNXR163433_c
   Protoemetine <-> 6-O-Methyl-N-deacetylisoipecoside aglycon  (cytosol)

55427. MNXR191568_c
   2 H(+) + 7'-O-Dmethylcephaeline + H2O <-> protoemetine + dopamine  (cytosol)

55428. MNXR118304_c
   protoemetine <-> 6,7-O,O-dimethyl-N-deacetylisoipecoside aglycon  (cytosol)

55429. MNXR192347_c
   L-dehydroascorbic acid + (R)-noradrenaline + H2O <-> H(+) + dopamine + L-ascorbate + O2  (cytosol)

55430. MNXR194623_c
   L-glutaminyl-[protein] + dopamine <-> 5-dopaminyl-L-glutamyl-[protein] + NH4(+)  (cytosol)

55431. MNXR190279_c
   IMP + NH4(+) <-> H(+) + AMP + H2O  (cytosol)

55432. MNXR190307_c
   AH2 + NH4(+) + O2 <-> A + hydroxylamine + H2O  (cytosol)

55433. MNXR190298_c
   3,3',5'-triiodo-L-thyronine + A + iodide <-> AH2 + L-thyroxine  (cytosol)

55434. MNXR190304_c
   AH2 + CO2 <-> A + formate  (cytosol)

55435. MNXR190303_c
   AH2 + CO2 <-> A + formate  (cytosol)

55436. MNXR190305_c
   AH2 + 1-pyrroline-2-carboxylate <-> D-proline + A  (cytosol)

55437. MNXR155467_c
   2 H(+) + FADH2 + 1-pyrroline-2-carboxylate <-> FAD + D-proline  (cytosol)

55438. MNXR165553_c
   [PrdC protein]-Se-L-selenocysteinyl-S-L-cysteine + 5-aminopentanoate <-> [PrdC protein]-L-selenocysteine/L-cysteine + D-proline  (cytosol)

55439. MNXR182138_c
   D-proline + ubiquinone-8 <-> ubiquinol-8 + 1-pyrroline-2-carboxylate  (cytosol)

55440. MNXR148693_c
   trans-3-hydroxy-L-proline <-> 1-pyrroline-2-carboxylate + H2O  (cytosol)

55441. MNXR148694_c
   cis-3-hydroxy-L-proline <-> 1-pyrroline-2-carboxylate + H2O  (cytosol)

55442. MNXR182139_c
   ubiquinone-9 + D-proline <-> ubiquinol-9 + 1-pyrroline-2-carboxylate  (cytosol)

55443. MNXR182140_c
   ubiquinol-10 + 1-pyrroline-2-carboxylate <-> D-proline + ubiquinone-10  (cytosol)

55444. MNXR186847_c
   D-proline + Reduced-PrdC-Proteins <-> Oxidized-PrdC-Proteins + 5-aminopentanoate  (cytosol)

55445. MNXR194664_c
   17 H(+) + acetyl-CoA + 7 malonyl-CoA + 11 NADPH + 5-aminopentanoate <-> wortmanamide A + 7 CO2 + 11 NADP(+) + 8 CoA + 6 H2O  (cytosol)

55446. MNXR191055_c
   tetradecanoyl-CoA + CO2 + 2 NADP(+) + CoA + H2O <-> 3 H(+) + dodecanoyl-CoA + malonyl-CoA + 2 NADPH  (cytosol)

55447. MNXR99273_c
   3 H(+) + NADH + decanoyl-CoA + acetyl-CoA + FADH2 <-> dodecanoyl-CoA + FAD + CoA + NAD(+) + H2O  (cytosol)

55448. MNXR99274_c
   H(+) + NADH + decanoyl-CoA + acetyl-CoA + H2O2 <-> dodecanoyl-CoA + CoA + O2 + NAD(+) + H2O  (cytosol)

55449. MNXR99282_c
   3 H(+) + NADH + acetyl-CoA + dodecanoyl-CoA + FADH2 <-> tetradecanoyl-CoA + FAD + CoA + NAD(+) + H2O  (cytosol)

55450. MNXR187796_c
   2 tetradecanoyl-CoA + H2O <-> H(+) + 2 CoA + (2R)-2-dodecyl-3-oxohexadecanoate  (cytosol)

55451. MNXR190505_c
   acetyl-CoA + tetradecanoyl-CoA <-> 3-oxohexadecanoyl-CoA + CoA  (cytosol)

55452. MNXR192518_c
   H(+) + NADH + 3-oxohexadecanoyl-CoA <-> (3S)-hydroxyhexadecanoyl-CoA + NAD(+)  (cytosol)

55453. MNXR192055_c
   (2E)-hexadecenoyl-CoA + H2O <-> (3S)-hydroxyhexadecanoyl-CoA  (cytosol)

55454. MNXR190634_c
   NADH + succinyl-CoA + CO2 <-> 2-oxoglutarate + CoA + NAD(+)  (cytosol)

55455. MNXR190334_c
   AH2 + 2-oxoglutarate + 2 O2 + fumitremorgin B <-> CO2 + succinate + A + verruculogen + H2O  (cytosol)

55456. MNXR188882_c
   GDP + succinyl-CoA + phosphate <-> GTP + succinate + CoA  (cytosol)

55457. MNXR190335_c
   AH2 + 2-oxoglutarate + 2 O2 + fumitremorgin B <-> CO2 + succinate + A + verruculogen + H2O  (cytosol)

55458. MNXR190460_c
   succinyl-CoA + 3-oxoadipate <-> 3-oxoadipyl-CoA + succinate  (cytosol)

55459. MNXR190462_c
   acetyl-CoA + succinyl-CoA <-> 3-oxoadipyl-CoA + CoA  (cytosol)

55460. MNXR191123_c
   succinate + glyoxylate <-> isocitrate(3-)  (cytosol)

55461. MNXR191121_c
   CO2 + 2-oxoglutarate + NADPH <-> NADP(+) + isocitrate(3-)  (cytosol)

55462. MNXR191059_c
   3 H(+) + tetradecanoyl-CoA + malonyl-CoA + 2 NADPH <-> hexadecanoyl-CoA + CO2 + 2 NADP(+) + CoA + H2O  (cytosol)

55463. MNXR190507_c
   acetyl-CoA + hexadecanoyl-CoA <-> 3-oxooctadecanoyl-CoA + CoA  (cytosol)

55464. MNXR190621_c
   hexadecanoyl-CoA + 1-octadec-9-enoyl-sn-glycerol 3-phosphate <-> 1-(9Z)-octadecenoyl,2-hexadecanoyl-sn-glycerol 3-phosphate + CoA  (cytosol)

55465. MNXR190798_c
   CTP + 1-(9Z)-octadecenoyl,2-hexadecanoyl-sn-glycerol 3-phosphate <-> diphosphate + CDP-1-(11Z)-octadecenoyl,2-hexadecanoyl-sn-glycerol  (cytosol)

55466. MNXR188647_c
   CMP + Phosphatidylglycerophosphate (1-(9Z)-octadecenoyl,2-hexadecanoyl, 18:1(9Z)/16:0) <-> CDP-1-(11Z)-octadecenoyl,2-hexadecanoyl-sn-glycerol + sn-glycerol 3-phosphate  (cytosol)

55467. MNXR182669_c
   ubiquinol-7 + dihydroxyacetone phosphate <-> ubiquinone-7 + sn-glycerol 3-phosphate  (cytosol)

55468. MNXR182670_c
   ubiquinol-6 + dihydroxyacetone phosphate <-> sn-glycerol 3-phosphate + ubiquinone-6  (cytosol)

55469. MNXR182890_c
   sn-glycerol 3-phosphate + 1,2-Diacyl-sn-glycerol <-> Phosphatidylglycerol + H2O  (cytosol)

55470. MNXR179169_c
   pglyp_BS + H2O <-> Phosphatidylglycerol + phosphate  (cytosol)

55471. MNXR182968_c
   Phosphatidylglycerol + Membrane-derived-oligosaccharide D-glucose <-> 1,2-Diacyl-sn-glycerol + Membrane-derived-oligosaccharide 6-(glycerophospho)-D-glucose  (cytosol)

55472. MNXR182902_c
   1,2-diacyl-sn-glycerol 3-phosphate + H2O <-> 1,2-Diacyl-sn-glycerol + phosphate  (cytosol)

55473. MNXR182903_c
   1,2-diacyl-sn-glycerol 3-phosphate + ADP <-> ATP + 1,2-Diacyl-sn-glycerol  (cytosol)

55474. MNXR182904_c
   CoA + Triglyceride <-> Acyl-CoA + 1,2-Diacyl-sn-glycerol  (cytosol)

55475. MNXR182862_c
   GDP + Acyl-CoA + phosphate <-> GTP + CoA + Carboxylic acid  (cytosol)

55476. MNXR182946_c
   CoA + 1,2-Diacyl-sn-glycerol <-> Acyl-CoA + Glyceride  (cytosol)

55477. MNXR182947_c
   CoA + 1,2-Diacyl-sn-glycerol <-> Glyceride + Dehydroacyl-CoA  (cytosol)

55478. MNXR182916_c
   CoA + Triglyceride <-> 1,2-Diacyl-sn-glycerol + Dehydroacyl-CoA  (cytosol)

55479. MNXR182911_c
   2-Glyceride + Fatty acid <-> 1,2-Diacyl-sn-glycerol + H2O  (cytosol)

55480. MNXR182952_c
   CoA + 1,2-Diacyl-sn-glycerol <-> 2-Glyceride + Dehydroacyl-CoA  (cytosol)

55481. MNXR183214_c
   D-Glucosaminylphosphatidylinositol <-> 6-(alpha-D-glucosaminyl)-1D-myo-inositol 1,2-cyclic phosphate + 1,2-Diacyl-sn-glycerol  (cytosol)

55482. MNXR186226_c
   sn-glycerol 3-phosphate + Acyl-[acyl-carrier protein] <-> ACP  (cytosol)

55483. MNXR186185_c
   2 ACP + CPD-18612 <-> Phthiocerols + 2 mycocerosyl-MAS  (cytosol)

55484. MNXR187514_c
   2 ACP + CPD-18669 <-> 2 mycocerosyl-MAS + Phenolphthiocerols  (cytosol)

55485. MNXR186336_c
   O-[S-2,3-dihydroxybenzoylpantetheine-4'-phosphoryl]-L-serine residue + AMP <-> 2,3-dihydroxybenzoyl-5'-AMP + ACP  (cytosol)

55486. MNXR97369_c
   diphosphate + 2,3-dihydroxybenzoyl-5'-AMP <-> H(+) + ATP + 2,3-dihydroxybenzoate  (cytosol)

55487. MNXR192411_c
   H(+) + NADH + 2,3-dihydroxybenzoate <-> (2S,3S)-2,3-dihydroxy-2,3-dihydrobenzoate + NAD(+)  (cytosol)

55488. MNXR191041_c
   3 H(+) + 3 NADH + 3 acetyl-CoA + octadecanoyl-CoA + 3 H2O2 <-> tetracosanoyl-CoA + 3 CoA + 3 O2 + 3 NAD(+) + 3 H2O  (cytosol)

55489. MNXR188756_c
   tetracosanoyl-CoA + H2O <-> H(+) + tetracosanoate + CoA  (cytosol)

55490. MNXR191031_c
   diphosphate + tetracosanoyl-CoA + AMP <-> ATP + tetracosanoate + CoA  (cytosol)

55491. MNXR194480_c
   tetracosanoyl-CoA + (4R)-hydroxysphing-(8Z)-enine <-> H(+) + N-tetracosanoyl-(4R)-hydroxysphing-(8Z)-enine + CoA  (cytosol)

55492. MNXR99359_c
   2 H(+) + 2 NADH + eicosanoyl-CoA + 2 acetyl-CoA + 2 H2O2 <-> tetracosanoyl-CoA + 2 CoA + 2 O2 + 2 NAD(+) + 2 H2O  (cytosol)

55493. MNXR99360_c
   NADH + acetyl-CoA + C22:0 fatty acyl-coa + H2O2 <-> tetracosanoyl-CoA + CoA + O2 + NAD(+) + H2O  (cytosol)

55494. MNXR99367_c
   H(+) + NADH + tetracosanoyl-CoA + acetyl-CoA + H2O2 <-> hexacosanoyl-CoA + CoA + O2 + NAD(+) + H2O  (cytosol)

55495. MNXR190406_c
   (2E)-hexacosenoyl-CoA + H2O2 <-> hexacosanoyl-CoA + O2  (cytosol)

55496. MNXR191035_c
   diphosphate + hexacosanoyl-CoA + AMP <-> hexacosanoate + ATP + CoA  (cytosol)

55497. MNXR95369_c
   hexacosanoyl-CoA + O2 <-> Trans Hexacos 2 enoyl CoA + H2O2  (cytosol)

55498. MNXR153428_c
   Trans Hexacos 2 enoyl CoA + H2O <-> S 3 Hydroxyhexacosyl CoA  (cytosol)

55499. MNXR153429_c
   trans-Hexacos-2-enoyl-CoA + H2O <-> S 3 Hydroxyhexacosyl CoA  (cytosol)

55500. MNXR96635_c
   hexacosanoyl-CoA + sphinganine <-> Ceramide 1 Sphinganinen C260 + CoA  (cytosol)

55501. MNXR96639_c
   Ceramide 1 Sphinganinen C260 + O2 + NADPH <-> Ceramide 2 Phytosphingosinen C260 + NADP(+) + H2O  (cytosol)

55502. MNXR96637_c
   hexacosanoyl-CoA + Phytosphingosine <-> Ceramide 2 Phytosphingosinen C260 + CoA  (cytosol)

55503. MNXR96643_c
   Ceramide 2 Phytosphingosinen C260 + O2 + NADPH <-> NADP(+) + Ceramide 3 Phytosphingosinen C260OH + H2O  (cytosol)

55504. MNXR191063_c
   octadecanoyl-CoA + CO2 + 2 NADP(+) + CoA + H2O <-> 3 H(+) + malonyl-CoA + hexadecanoyl-CoA + 2 NADPH  (cytosol)

55505. MNXR191067_c
   octanoyl-CoA + 3 CO2 + 6 NADP(+) + 3 CoA + 3 H2O <-> 9 H(+) + acetyl-CoA + 3 malonyl-CoA + 6 NADPH  (cytosol)

55506. MNXR188722_c
   acetyl-CoA + putrescine <-> H(+) + N-acetylputrescine + CoA  (cytosol)

55507. MNXR189030_c
   acetyl-AMP + CoA <-> H(+) + acetyl-CoA + AMP  (cytosol)

55508. MNXR189133_c
   acetyl-CoA + D-tryptophan <-> H(+) + N-acetyl-D-tryptophan + CoA  (cytosol)

55509. MNXR171524_c
   N-acetyl-L-tryptophan <-> N-acetyl-D-tryptophan  (cytosol)

55510. MNXR189235_c
   acetyl-CoA + UDP-N-acetylbacillosamine <-> H(+) + CoA + UDP-N,N'-diacetylbacillosamine  (cytosol)

55511. MNXR189236_c
   acetyl-CoA + UDP-2-acetamido-4-amino-2,4,6-trideoxyglucose <-> H(+) + CoA + UDP-N,N'-diacetylbacillosamine  (cytosol)

55512. MNXR189281_c
   3-oxopentanoyl-CoA + CoA <-> acetyl-CoA + propanoyl-CoA  (cytosol)

55513. MNXR189706_c
   acetyl-CoA + D-maltose <-> CoA + 1-O-acetylmaltose  (cytosol)

55514. MNXR189772_c
   acetyl-CoA + 1-O-alkyl-sn-glycero-3-phosphocholine <-> 1-alkyl 2-acteylglycerol 3-phosphocholine (homo sapiens) + CoA  (cytosol)

55515. MNXR192011_c
   1-alkyl 2-acteylglycerol 3-phosphocholine (homo sapiens) + H2O <-> acetate + 1-O-alkyl-sn-glycero-3-phosphocholine  (cytosol)

55516. MNXR186077_c
   H(+) + 4-aminophenol + acetate <-> 4-acetamidophenol + H2O  (cytosol)

55517. MNXR186245_c
   H(+) + (2Z)-2-hydroxypenta-2,4-dienoate + acetate <-> (2Z,4E)-2-hydroxy-5-methyl-6-oxohexa-2,4-dienoate + H2O  (cytosol)

55518. MNXR184875_c
   3-methylcatechol + O2 <-> H(+) + (2Z,4E)-2-hydroxy-5-methyl-6-oxohexa-2,4-dienoate  (cytosol)

55519. MNXR186495_c
   diphosphate + AMP + Malonate-Decarboxylases-Acetyl-Form <-> acetate + ATP + Holo-malonate-decarboxylases  (cytosol)

55520. MNXR187453_c
   acetate <-> CITRATE-LYASE + H2O  (cytosol)

55521. MNXR187989_c
   diphosphate + AMP + CITRATE-LYASE <-> acetate + ATP + HOLO-CITRATE-LYASE  (cytosol)

55522. MNXR189032_c
   diphosphate + acetyl-AMP <-> H(+) + acetate + ATP  (cytosol)

55523. MNXR189468_c
   L-lysine + acetate <-> N-acetyl-L-lysine + H2O  (cytosol)

55524. MNXR190111_c
   D-glucosaminylphosphatidylinositol + acetate <-> N-Acetyl-D-glucosaminylphosphatidylinositol + H2O  (cytosol)

55525. MNXR190112_c
   D-Glucosaminylphosphatidylinositol + acetate <-> CPD-452 + H2O  (cytosol)

55526. MNXR190492_c
   acetoacetyl-CoA + acetate <-> acetyl-CoA + acetoacetate  (cytosol)

55527. MNXR190103_c
   decanoyl-CoA + acetyl-CoA <-> 3-oxododecanoyl-CoA + CoA  (cytosol)

55528. MNXR194388_c
   3-oxododecanoyl-CoA + H2O <-> H(+) + 3-oxododecanoate + CoA  (cytosol)

55529. MNXR108394_c
   CO2 + 2-undecanone <-> H(+) + 3-oxododecanoate  (cytosol)

55530. MNXR116286_c
   N-(3-oxododecanoyl)-L-homoserine lactone + H2O <-> L-homoserine lactone + 3-oxododecanoate  (cytosol)

55531. MNXR116285_c
   (R)-3-hydroxybutanoate + L-homoserine lactone <-> HAI-1 + H2O  (cytosol)

55532. MNXR116292_c
   H(+) + N-(3-hydroxybutanoyl)-L-homoserine <-> HAI-1 + H2O  (cytosol)

55533. MNXR116288_c
   H(+) + N-(3-oxohexanoyl)-L-homoserine lactone + H2O <-> 3-oxohexanoic acid + L-homoserine lactone  (cytosol)

55534. MNXR116290_c
   3-oxooctanoic acid + L-homoserine lactone <-> H(+) + N-(3-Oxooctanoyl)homoserine lactone + H2O  (cytosol)

55535. MNXR116291_c
   N-(3-oxooctanoyl)-L-homoserine <-> N-(3-Oxooctanoyl)homoserine lactone + H2O  (cytosol)

55536. MNXR137727_c
   N-(3-oxododecanoyl)-L-homoserine lactone + H2O <-> 3-oxododecanoate + homoserine lactone  (cytosol)

55537. MNXR137761_c
   L-homoserine <-> homoserine lactone + H2O  (cytosol)

55538. MNXR195256_c
   H(+) + decanoyl-CoA + malonyl-CoA <-> 3-oxododecanoyl-CoA + CO2 + CoA  (cytosol)

55539. MNXR190494_c
   acetoacetyl-CoA + CoA <-> 2 acetyl-CoA  (cytosol)

55540. MNXR190496_c
   acetyl-CoA + propanoyl-CoA <-> 2-methyl-3-oxobutanoyl-CoA + CoA  (cytosol)

55541. MNXR190498_c
   3-oxooctanoyl-CoA + CoA <-> hexanoyl-CoA + acetyl-CoA  (cytosol)

55542. MNXR189291_c
   diphosphate + hexanoyl-CoA + AMP <-> hexanoate + ATP + CoA  (cytosol)

55543. MNXR186413_c
   diphosphate + AMP + Hexanoyl-ACP <-> hexanoate + ATP + ACP  (cytosol)

55544. MNXR190992_c
   hexanoyl-CoA + H2O <-> H(+) + hexanoate + CoA  (cytosol)

55545. MNXR186421_c
   N-hydroxyhistamine + a 2,3-dihydroxybenzoylthiazolinyl-[L-cysteinyl-carrier protein] <-> anguibactin + ACP  (cytosol)

55546. MNXR186500_c
   hexadecanoyl-AMP + ACP <-> AMP  (cytosol)

55547. MNXR186662_c
   N-3-(R,R)-epoxysuccinamoyl-(S)-2,3-diaminopropanoate + ACP <-> N-3-epoxysuccinamoyl-DAP-DdaD + H2O  (cytosol)

55548. MNXR186696_c
   corynebactin + 3 ACP <-> 3 a 2,3-dihydroxybenzoyl-glycyl-L-arginyl-[DhbF non-ribosomal peptide synthase]  (cytosol)

55549. MNXR164337_c
   3 a [DhbF non-ribosomal peptide synthase] + corynebactin <-> 3 a 2,3-dihydroxybenzoyl-glycyl-L-arginyl-[DhbF non-ribosomal peptide synthase]  (cytosol)

55550. MNXR187885_c
   Threonyl-DhbF + a 2,3-dihydroxybenzoyl-glycyl-[DhbF non-ribosomal peptide synthase] <-> ACP + a 2,3-dihydroxybenzoyl-glycyl-L-arginyl-[DhbF non-ribosomal peptide synthase]  (cytosol)

55551. MNXR186824_c
   15,15-dimethyl-2-epi-fumiquinazoline A + ACP <-> a fumiquinazoline F-indoline-3'-ol-2'-2-aminoisobutanoyl-[acp]  (cytosol)

55552. MNXR186903_c
   a mycolipanoate + ACP <-> Mycolipanoyl-MSL3 + H2O  (cytosol)

55553. MNXR186916_c
   diphosphate + AMP <-> ATP + a long-chain fatty acid + ACP  (cytosol)

55554. MNXR186980_c
   Octanoyl-ACP + [glycine cleavage system lipoyl-carrier protein]-L-lysine <-> ACP  (cytosol)

55555. MNXR187077_c
   diphosphate + AMP <-> ATP + malonate + ACP  (cytosol)

55556. MNXR191507_c
   diphosphate + malonyl-CoA + AMP <-> ATP + CoA + malonate  (cytosol)

55557. MNXR191508_c
   diphosphate + omega-Carboxyacyl-CoA + AMP <-> ATP + CoA + malonate  (cytosol)

55558. MNXR187100_c
   4-hydroxyphenylheptadecanoyl-PKS15 + H2O <-> 17-(4-hydroxyphenyl)heptadecanoate + ACP  (cytosol)

55559. MNXR187916_c
   17-4-hydroxyphenylheptadecanoyl-PpsAE + diphosphate + AMP <-> 17-(4-hydroxyphenyl)heptadecanoate + ATP + ACP  (cytosol)

55560. MNXR187144_c
   malonamoyl-CoA + ACP <-> CoA  (cytosol)

55561. MNXR187145_c
   octadecanoyl-AMP + ACP <-> AMP  (cytosol)

55562. MNXR187326_c
   AMP + O-[S-(L-arginyl)pantetheine-4'-phosphoryl]serine residue <-> ACP + L-arginyl-AMP  (cytosol)

55563. MNXR187431_c
   norspermidine-2,3-dihydroxybenzoate + ACP <-> O-[S-2,3-dihydroxybenzoylpantetheine-4'-phosphoryl]-L-serine residue + norspermidine  (cytosol)

55564. MNXR188071_c
   O-[S-2,3-dihydroxybenzoylpantetheine-4'-phosphoryl]-L-serine residue + CPD-12087 <-> ACP + a 2,3-dihydroxybenzoyl-L-cysteinyl-[L-cysteinyl-carrier protein]  (cytosol)

55565. MNXR187463_c
   4-hydroxybenzoyl-5'-AMP + ACP <-> O-[S-(4-hydroxybenzyl)pantetheine-4'-phosphoryl]serine residue + AMP  (cytosol)

55566. MNXR187567_c
   diphosphate + AMP <-> ATP + ACP + pseudomonate B  (cytosol)

55567. MNXR187687_c
   octanoyl-CoA + ACP <-> CoA + Octanoyl-ACP  (cytosol)

55568. MNXR187934_c
   L-PHOSPHATIDATE + ACP <-> 2-Acyl-sn-glycerol-3-phosphates + Acyl-[acyl-carrier protein]  (cytosol)

55569. MNXR185949_c
   L-PHOSPHATIDATE + CoA <-> 2-Acyl-sn-glycerol-3-phosphates + ACYL-COA  (cytosol)

55570. MNXR186249_c
   ACYL-COA + sn-glycerol 3-phosphate <-> CoA  (cytosol)

55571. MNXR187941_c
   N-acetyldemethylphosphinothricin adenylate + ACP <-> AMP  (cytosol)

55572. MNXR187943_c
   2 ACP + pseudomonate B <-> 9-hydroxynonanoyl-[acp] + (2E)-3-methyl-4-[(2S,3R,4S,5R)-3,4,5-trihydroxy-5-({3-[(2S,3S)-3-hydroxybutan-2-yl]oxiran-2-yl}methyl)oxan-2-yl]but-2-enoyl-[acp] + H2O  (cytosol)

55573. MNXR183531_c
   O2 + (2E,5S,6S,7R,8R)-5,6,7-trihydroxy-9-{3-[(2S,3S)-3-hydroxybutan-2-yl]oxiran-2-yl}-3,8-dimethylnon-2-enoyl-[acp] <-> (2E)-3-methyl-4-[(2S,3R,4S,5R)-3,4,5-trihydroxy-5-({3-[(2S,3S)-3-hydroxybutan-2-yl]oxiran-2-yl}methyl)oxan-2-yl]but-2-enoyl-[acp] + H2O  (cytosol)

55574. MNXR187954_c
   diphosphate + D-phenylalanyl-[gramicidin-S synthetase] + AMP <-> ATP + ACP + L-phenylalanine  (cytosol)

55575. MNXR187963_c
   icosanoyl-AMP + ACP <-> AMP + O-(S-eicosanoylpantetheine-4'-phosphoryl)-L-serine residue  (cytosol)

55576. MNXR191788_c
   CO2 + O-(S-3-oxodocosanoylpantetheine-4'-phosphoryl)-L-serine residue + a soluble [acyl-carrier protein] <-> a malonyl-[acp] + O-(S-eicosanoylpantetheine-4'-phosphoryl)-L-serine residue  (cytosol)

55577. MNXR191786_c
   O-(S-3-oxoeicosanoylpantetheine-4'-phosphoryl)-L-serine residue + CO2 + a soluble [acyl-carrier protein] <-> a stearoyl-[acp] + a malonyl-[acp]  (cytosol)

55578. MNXR191787_c
   O-(S-3-oxoeicosanoylpantetheine-4'-phosphoryl)-L-serine residue + CO2 + CoA <-> malonyl-CoA + a stearoyl-[acp]  (cytosol)

55579. MNXR191069_c
   8 H(+) + acetyl-CoA + 3 malonyl-CoA + 6 NADPH <-> 3 CO2 + 6 NADP(+) + 4 CoA + octanoate + 2 H2O  (cytosol)

55580. MNXR191072_c
   4 malonyl-CoA + (S)-methylmalonyl-CoA + 10 NADPH + octanoate <-> 10-methylstearic acid + 5 CO2 + 10 NADP(+) + 5 CoA + 5 H2O  (cytosol)

55581. MNXR191122_c
   CO2 + 2-oxoglutarate + NADPH <-> D-threo-isocitrate + NADP(+)  (cytosol)

55582. MNXR191124_c
   D-threo-isocitrate <-> succinate + glyoxylate  (cytosol)

55583. MNXR191581_c
   L-dehydroascorbate + CO2 + succinate + verruculogen + H2O <-> 2-oxoglutarate + L-ascorbate + 2 O2 + fumitremorgin B  (cytosol)

55584. MNXR190343_c
   AH2 + 2-oxoglutarate <-> A + (R)-2-hydroxyglutarate  (cytosol)

55585. MNXR190306_c
   AH2 + 1-pyrroline-2-carboxylate <-> D-proline + A  (cytosol)

55586. MNXR190308_c
   AH2 + NH4(+) + O2 <-> A + hydroxylamine + H2O  (cytosol)

55587. MNXR190309_c
   3 AH2 + all-trans-neurosporene <-> 3 A + 15-cis-phytoene  (cytosol)

55588. MNXR190310_c
   3 AH2 + all-trans-neurosporene <-> 3 A + 15-cis-phytoene  (cytosol)

55589. MNXR190311_c
   AH2 + all-trans-phytofluene <-> A + 15-cis-phytoene  (cytosol)

55590. MNXR190312_c
   AH2 + all-trans-phytofluene <-> A + 15-cis-phytoene  (cytosol)

55591. MNXR190313_c
   2 AH2 + all-trans-zeta-carotene <-> 2 A + 15-cis-phytoene  (cytosol)

55592. MNXR190314_c
   2 AH2 + all-trans-zeta-carotene <-> 2 A + 15-cis-phytoene  (cytosol)

55593. MNXR190315_c
   2 AH2 + all-trans-lycopene <-> 2 A + all-trans-zeta-carotene  (cytosol)

55594. MNXR190316_c
   2 AH2 + all-trans-lycopene <-> 2 A + all-trans-zeta-carotene  (cytosol)

55595. MNXR190317_c
   AH2 + (3E)-3,4-didehydrorhodopin <-> rhodopin + A  (cytosol)

55596. MNXR190318_c
   AH2 + (3E)-3,4-didehydrorhodopin <-> rhodopin + A  (cytosol)

55597. MNXR190319_c
   5 AH2 + all-trans-3,4-didehydrolycopene <-> 5 A + 15-cis-phytoene  (cytosol)

55598. MNXR190320_c
   5 AH2 + all-trans-3,4-didehydrolycopene <-> 5 A + 15-cis-phytoene  (cytosol)

55599. MNXR190321_c
   4 AH2 + all-trans-4,4'-diapolycopene + 4 O2 <-> 4 A + all-trans-4,4'-diapolycopene-4,4'-dial + 6 H2O  (cytosol)

55600. MNXR190322_c
   4 AH2 + all-trans-4,4'-diapolycopene + 4 O2 <-> 4 A + all-trans-4,4'-diapolycopene-4,4'-dial + 6 H2O  (cytosol)

55601. MNXR190331_c
   AH2 + 2,6-dihydroxypseudooxynicotine <-> 6-hydroxypseudooxynicotine + A + H2O  (cytosol)

55602. MNXR139836_c
   6-hydroxy-N-methylmyosmine + H2O <-> 6-hydroxypseudooxynicotine  (cytosol)

55603. MNXR191633_c
   6-hydroxypseudooxynicotine + an oxidized electron-transfer flavoprotein + H2O <-> 4-(6-hydroxy-pyridin-3-yl)-4-oxobutanal + a reduced electron-transfer flavoprotein + methylamine  (cytosol)

55604. MNXR191634_c
   6-hydroxypseudooxynicotine + O2 + H2O <-> 4-(6-hydroxy-pyridin-3-yl)-4-oxobutanal + methylamine + H2O2  (cytosol)

55605. MNXR192854_c
   CO2 + methylamine + 1-naphthol <-> H(+) + carbaryl + H2O  (cytosol)

55606. MNXR193219_c
   1-hydroxy-1-phenylpropan-2-one + methylamine <-> H(+) + (R)-2-Methylimino-1-phenylpropan-1-ol + H2O  (cytosol)

55607. MNXR193750_c
   CO2 + methylamine + 2,2-dimethyl-2,3-dihydro-1-benzofuran-7-ol <-> H(+) + carbofuran + H2O  (cytosol)

55608. MNXR184771_c
   a reduced electron-transfer flavoprotein + ubiquinone-6 <-> ubiquinol-6 + an oxidized electron-transfer flavoprotein  (cytosol)

55609. MNXR185884_c
   PigG-L-proline + 2 an oxidized electron-transfer flavoprotein <-> PigG-pyrrole-2-carboxylate + 2 a reduced electron-transfer flavoprotein  (cytosol)

55610. MNXR185688_c
   PigG-pyrrole-2-carboxylate <-> PigJ-pyrrole-2-carboxylate  (cytosol)

55611. MNXR185891_c
   Peptidyl-Carrier-Protein-L-proline + 2 an oxidized electron-transfer flavoprotein <-> PCP-pyrrole-2-carboxylate + 2 a reduced electron-transfer flavoprotein  (cytosol)

55612. MNXR186648_c
   a reduced electron-transfer flavoprotein + (E)-4-coumarate <-> phloretate + an oxidized electron-transfer flavoprotein  (cytosol)

55613. MNXR187391_c
   a reduced electron-transfer flavoprotein + (2E)-7-carboxy-4-methyl-5-oxohept-2-enoyl-CoA <-> an oxidized electron-transfer flavoprotein + 4-methyl-5-oxo-octanedioyl-CoA  (cytosol)

55614. MNXR187484_c
   PltL-L-proline + 2 an oxidized electron-transfer flavoprotein <-> PltL-pyrrole-2-carboxylate + 2 a reduced electron-transfer flavoprotein  (cytosol)

55615. MNXR185722_c
   PltL-Cl-pyrrole-2-carboxylate + FAD + 2 H2O <-> PltL-pyrrole-2-carboxylate + FADH2 + O2 + chloride  (cytosol)

55616. MNXR187921_c
   PltL-Cl2-pyrrole-2-carboxylate + 2 FAD + 4 H2O <-> PltL-pyrrole-2-carboxylate + 2 FADH2 + 2 O2 + 2 chloride  (cytosol)

55617. MNXR184422_c
   atrazine + H2O <-> chloride  (cytosol)

55618. MNXR184592_c
   H(+) + chloride + 5-chloromaleylacetate <-> 2,5-dichloro-3-oxoadipate  (cytosol)

55619. MNXR184863_c
   1-chloro-2,4-dinitrobenzene + glutathione <-> chloride  (cytosol)

55620. MNXR186485_c
   PltL-Cl-pyrrole-2-carboxylate + FADH2 + O2 + chloride <-> PltL-Cl2-pyrrole-2-carboxylate + FAD + 2 H2O  (cytosol)

55621. MNXR186532_c
   H(+) + chloride + 4-(glutathion-S-yl)-fenclorim <-> glutathione + Fenclorim  (cytosol)

55622. MNXR184667_c
   2,6-dichlorohydroquinone <-> glutathione + 2,6-dichloro-3-(glutathion-S-yl)-hydroquinone  (cytosol)

55623. MNXR185077_c
   2 glutathione + O2 <-> H2O2  (cytosol)

55624. MNXR185371_c
   glutathione + Methylated-methyl-acceptors <-> a demethylated methyl donor  (cytosol)